One subsystem of AGORA2 Streptococcus mutans TCI 138, a genome-scale metabolic model of Streptococcus mutans TCI 138, version 2.01: 10 reactions and 14 genes.

1. D-Arabinonate hydro-lyase
   D-Arabinonate <=> 2-Dehydro-3-deoxy-D-xylonate + H2O  (cytosol)
   Genes: WP_002277611.1

2. L-arabinitol:NADP oxidoreductase, EC 1.1.1.21
   L-arabinitol + NADP+ <=> L-arabinose + H+ + NADPH  (cytosol)
   Genes: K77_RS0103550

3. L-arabinose isomerase, EC 5.3.1.4
   L-arabinose <=> L-Ribulose  (cytosol)
   Genes: K77_RS0107805 or WP_002270695.1

4. D ribose aldose ketose isomerase
   D-ribose <=> D-ribulose  (cytosol)
   Genes: K77_RS0102255

5. GDP-L-galactose phosphorylase
   phosphate + GDP-L-galactose <=> D-galactopyranose 1-phosphate + GDP + H+  (cytosol)
   Genes: WP_002277856.1

6. D-Galactono-1,4-lactone hydroxyacylhydrolase
   gamma-D-Galactonolactone + H2O <=> D-Galactonate + H+  (cytosol)
   Genes: WP_002277949.1

7. ATP:D-galacturonate 1-phosphotransferase
   ATP + D-Galacturonate <=> ADP + D-Galacturonate 1-phosphate  (cytosol)
   Genes: WP_002262709.1

8. L-ribulose-5-phosphate 3-epimerase, EC 5.1.3.22, 5.-.-.-
   L-Ribulose 5-phosphate <=> L-Xylulose 5-phosphate  (cytosol)
   Genes: K77_RS0107490 or I6L88_RS00900 [WP_002263678.1]

9. L-ribulose-phosphate 4-epimerase, EC 5.1.3.4
   L-Ribulose 5-phosphate <=> D-xylulose 5-phosphate(2-)  (cytosol)
   Genes: WP_002262722.1 or K77_RS0101075

10. xylose isomerase, EC 5.3.1.5
   aldehydo-D-xylose <=> D-xylulose  (cytosol)
   Genes: K77_RS0101235 or WP_002278080.1

Subsystem: Pentose and glucuronate interconversions